Glycerophospholipid metabolism in an organism or community that the file does not name
Subsystem of B_fragilis_HM_711 (behzadk/ParaGEM), a genome-scale metabolic model of an organism or community that the file does not name. It holds 77 reactions and 10 genes.
The model file names no subsystems; reactions are grouped by the subsystem or pathway that their identifiers have in BiGG, VMH, KEGG or MetaCyc, so a group may be only a fragment of its pathway.

- 2-Acyl-sn-glycero-3-phosphoethanolamine (n-C16:0) + ATP + Hexadecanoate (n-C16:0) -> AMP + Phosphatidylethanolamine (dihexadecanoyl, n-C16:0) + Diphosphate in the cytosol. 2-acyl-glycerophospho-ethanolamine acyltransferase (n-C16:0) (EC 2.3.1.40), encoded by EIY90287_1.
- 2-Acyl-sn-glycero-3-phosphoglycerol (n-C16:0) + ATP + Hexadecanoate (n-C16:0) -> AMP + Phosphatidylglycerol (dihexadecanoyl, n-C16:0) + Diphosphate in the cytosol. 2-acyl-glycerophospho-glycerol acyltransferase (n-C16:0), encoded by EIY90287_1.
- 2-Acyl-sn-glycero-3-phosphoglycerol (n-C16:1) + ATP + Hexadecenoate (n-C16:1) -> AMP + Phosphatidylglycerol (dihexadec-9-enoyl, n-C16:1) + Diphosphate in the cytosol. 2-acyl-glycerophospho-glycerol acyltransferase (n-C16:1), encoded by EIY90287_1.
- Acetol + H+ + NADH -> (R)-Propane-1,2-diol + NAD+ in the cytosol. Aldose reductase (acetol), no gene assigned.
- 1,2-Diacyl-sn-glycerol (dioctadec-11-enoyl, n-C18:1) + ATP -> ADP + H+ + 1,2-dioctadec-11-enoyl-sn-glycerol 3-phosphate in the cytosol. Diacylglycerol kinase (n-C18:1), no gene assigned.
- CTP + H+ + 1,2-dioctadec-11-enoyl-sn-glycerol 3-phosphate -> CDP-1,2-dioctadec-11-enoylglycerol + Diphosphate in the cytosol. CDP-diacylglycerol synthetase (n-C18:1) (EC 2.7.7.41), encoded by EIY91313_1 or EIY94282_1.
- CDP-1,2-dioctadec-11-enoylglycerol + Glycerol 3-phosphate -> CMP + H+ + Phosphatidylglycerophosphate (dioctadec-11-enoyl, n-C18:1) in the cytosol. Phosphatidylglycerol synthase (n-C18:1) (EC 2.7.8.5), no gene assigned.
- CDP-1,2-dioctadec-11-enoylglycerol + L-Serine -> CMP + H+ + Phosphatidylserine (dioctadec-11-enoyl, n-C18:1) in the cytosol. Phosphatidylserine syntase (n-C18:1) (EC 2.7.8.8), encoded by EIY94345_1.
- H+ + Phosphatidylserine (dioctadec-11-enoyl, n-C18:1) -> CO2 + Phosphatidylethanolamine (dioctadec-11-enoyl, n-C18:1) in the cytosol. Phosphatidylserine decarboxylase (n-C18:1) (EC 4.1.1.65), encoded by EIY94344_1.
- 2-dodecanoyl-sn-glycerol 3-phosphate + H2O -> Dodecanoate (n-C12:0) + Glycerol 3-phosphate + 2 H+ in the cytosol. Lysophospholipase L2 (2-acylglycerophosphotidate, n-C12:0) (EC 3.1.1.5), no gene assigned.
- 2-Acyl-sn-glycero-3-phosphoglycerol (n-C12:0) + ATP + Dodecanoate (n-C12:0) -> AMP + Phosphatidylglycerol (didodecanoyl, n-C12:0) + Diphosphate in the cytosol. 2-acyl-glycerophospho-glycerol acyltransferase (n-C12:0), encoded by EIY90287_1.
- Dodecanoyl-ACP (n-C12:0ACP) + Glycerol 3-phosphate -> 1-dodecanoyl-sn-glycerol 3-phosphate + Acyl carrier protein in the cytosol. Glycerol-3-phosphate acyltransferase (C12:0) (EC 2.3.1.15), no gene assigned.
- 1-dodecanoyl-sn-glycerol 3-phosphate + Dodecanoyl-ACP (n-C12:0ACP) -> Acyl carrier protein + 1,2-didodecanoyl-sn-glycerol 3-phosphate in the cytosol. 1-tetradecanoyl-sn-glycerol 3-phosphate O-acyltransferase (n-C12:0) (EC 2.3.1.51), encoded by EIY92178_1 or EIY92208_1.
- CTP + H+ + 1,2-didodecanoyl-sn-glycerol 3-phosphate -> CDP-1,2-didodecanoylglycerol + Diphosphate in the cytosol. CDP-diacylglycerol synthetase (n-C12:0) (EC 2.7.7.41), encoded by EIY91313_1 or EIY94282_1.
- CDP-1,2-didodecanoylglycerol + L-Serine -> CMP + H+ + Phosphatidylserine (didodecanoyl, n-C12:0) in the cytosol. Phosphatidylserine syntase (n-C12:0) (EC 2.7.8.8), encoded by EIY94345_1.
- H+ + Phosphatidylserine (didodecanoyl, n-C12:0) -> CO2 + Phosphatidylethanolamine (didodecanoyl, n-C12:0) in the cytosol. Phosphatidylserine decarboxylase (n-C12:0) (EC 4.1.1.65), encoded by EIY94344_1.
- Glycerol 3-phosphate + Myristoyl-ACP (n-C14:0ACP) -> 1-tetradecanoyl-sn-glycerol 3-phosphate + Acyl carrier protein in the cytosol. Glycerol-3-phosphate acyltransferase (C14:0) (EC 2.3.1.15), no gene assigned.
- 1-tetradecanoyl-sn-glycerol 3-phosphate + Myristoyl-ACP (n-C14:0ACP) -> Acyl carrier protein + 1,2-ditetradecanoyl-sn-glycerol 3-phosphate in the cytosol. 1-tetradecanoyl-sn-glycerol 3-phosphate O-acyltransferase (n-C14:0) (EC 2.3.1.51), encoded by EIY92178_1 or EIY92208_1.
- CTP + H+ + 1,2-ditetradecanoyl-sn-glycerol 3-phosphate -> CDP-1,2-ditetradecanoylglycerol + Diphosphate in the cytosol. CDP-diacylglycerol synthetase (n-C14:0) (EC 2.7.7.41), encoded by EIY91313_1 or EIY94282_1.
- CDP-1,2-ditetradecanoylglycerol + L-Serine -> CMP + H+ + Phosphatidylserine (ditetradecanoyl, n-C14:0) in the cytosol. Phosphatidylserine syntase (n-C14:0), encoded by EIY94345_1.
- H+ + Phosphatidylserine (ditetradecanoyl, n-C14:0) -> CO2 + Phosphatidylethanolamine (ditetradecanoyl, n-C14:0) in the cytosol. Phosphatidylserine decarboxylase (n-C14:0), encoded by EIY94344_1.
- Glycerol 3-phosphate + Cis-tetradec-7-enoyl-[acyl-carrier protein] (n-C14:1) -> 1-tetradec-7-enoyl-sn-glycerol 3-phosphate + Acyl carrier protein in the cytosol. Glycerol-3-phosphate acyltransferase (C14:1) (EC 2.3.1.15), no gene assigned.
- 1-tetradec-7-enoyl-sn-glycerol 3-phosphate + Cis-tetradec-7-enoyl-[acyl-carrier protein] (n-C14:1) -> Acyl carrier protein + 1,2-ditetradec-7-enoyl-sn-glycerol 3-phosphate in the cytosol. 1-tetradec-7-enoyl-sn-glycerol 3-phosphate O-acyltransferase (n-C14:1) (EC 2.3.1.51), encoded by EIY92178_1.
- CTP + H+ + 1,2-ditetradec-7-enoyl-sn-glycerol 3-phosphate -> CDP-1,2-ditetradec-7-enoylglycerol + Diphosphate in the cytosol. CDP-diacylglycerol synthetase (n-C14:1) (EC 2.7.7.41), encoded by EIY94282_1.
- CDP-1,2-ditetradec-7-enoylglycerol + L-Serine -> CMP + H+ + Phosphatidylserine (ditetradec-7-enoyl, n-C14:1) in the cytosol. Phosphatidylserine syntase (n-C14:1), encoded by EIY94345_1.
- H+ + Phosphatidylserine (ditetradec-7-enoyl, n-C14:1) -> CO2 + Phosphatidylethanolamine (ditetradec-7-enoyl, n-C14:1) in the cytosol. Phosphatidylserine decarboxylase (n-C14:1), encoded by EIY94344_1.
- Glycerol 3-phosphate + Palmitoyl-ACP (n-C16:0ACP) -> 1-hexadecanoyl-sn-glycerol 3-phosphate + Acyl carrier protein in the cytosol. Glycerol-3-phosphate acyltransferase (C16:0) (EC 2.3.1.15), no gene assigned.
- 1-hexadecanoyl-sn-glycerol 3-phosphate + Palmitoyl-ACP (n-C16:0ACP) -> Acyl carrier protein + 1,2-dihexadecanoyl-sn-glycerol 3-phosphate in the cytosol. 1-hexadecanoyl-sn-glycerol 3-phosphate O-acyltransferase (n-C16:0) (EC 2.3.1.51), encoded by EIY92178_1 or EIY92208_1.
- CTP + H+ + 1,2-dihexadecanoyl-sn-glycerol 3-phosphate -> CDP-1,2-dihexadecanoylglycerol + Diphosphate in the cytosol. CDP-diacylglycerol synthetase (n-C16:0) (EC 2.7.7.41), encoded by EIY91313_1 or EIY94282_1.
- CDP-1,2-dihexadecanoylglycerol + L-Serine -> CMP + H+ + Phosphatidylserine (dihexadecanoyl, n-C16:0) in the cytosol. Phosphatidylserine syntase (n-C16:0) (EC 2.7.8.8), encoded by EIY94345_1.
- H+ + Phosphatidylserine (dihexadecanoyl, n-C16:0) -> CO2 + Phosphatidylethanolamine (dihexadecanoyl, n-C16:0) in the cytosol. Phosphatidylserine decarboxylase (n-C16:0) (EC 4.1.1.65), encoded by EIY94344_1.
- Glycerol 3-phosphate + Cis-hexadec-9-enoyl-[acyl-carrier protein] (n-C16:1) -> 1-hexadec-9-enoyl-sn-glycerol 3-phosphate + Acyl carrier protein in the cytosol. Glycerol-3-phosphate acyltransferase (C16:1) (EC 2.3.1.15), no gene assigned.
- 1-hexadec-9-enoyl-sn-glycerol 3-phosphate + Cis-hexadec-9-enoyl-[acyl-carrier protein] (n-C16:1) -> Acyl carrier protein + 1,2-dihexadec-9-enoyl-sn-glycerol 3-phosphate in the cytosol. 1-hexadec-7-enoyl-sn-glycerol 3-phosphate O-acyltransferase (n-C16:1) (EC 2.3.1.51), encoded by EIY92178_1 or EIY92208_1.
- CTP + H+ + 1,2-dihexadec-9-enoyl-sn-glycerol 3-phosphate -> CDP-1,2-dihexadec-9-enoylglycerol + Diphosphate in the cytosol. CDP-diacylglycerol synthetase (n-C16:1) (EC 2.7.7.41), encoded by EIY91313_1 or EIY94282_1.
- CDP-1,2-dihexadec-9-enoylglycerol + L-Serine -> CMP + H+ + Phosphatidylserine (dihexadec-9-enoyl, n-C16:1) in the cytosol. Phosphatidylserine syntase (n-C16:1) (EC 2.7.8.8), encoded by EIY94345_1.
- H+ + Phosphatidylserine (dihexadec-9-enoyl, n-C16:1) -> CO2 + Phosphatidylethanolamine (dihexadec-9enoyl, n-C16:1) in the cytosol. Phosphatidylserine decarboxylase (n-C16:1) (EC 4.1.1.65), encoded by EIY94344_1.
- Glycerol 3-phosphate + Octadecanoyl-ACP (n-C18:0ACP) -> 1-octadecanoyl-sn-glycerol 3-phosphate + Acyl carrier protein in the cytosol. Glycerol-3-phosphate acyltransferase (C18:0) (EC 2.3.1.15), no gene assigned.
- 1-octadecanoyl-sn-glycerol 3-phosphate + Octadecanoyl-ACP (n-C18:0ACP) -> Acyl carrier protein + 1,2-dioctadecanoyl-sn-glycerol 3-phosphate in the cytosol. 1-octadecanoyl-sn-glycerol 3-phosphate O-acyltransferase (n-C18:0) (EC 2.3.1.51), encoded by EIY92178_1 or EIY92208_1.
- CTP + H+ + 1,2-dioctadecanoyl-sn-glycerol 3-phosphate -> CDP-1,2-dioctadecanoylglycerol + Diphosphate in the cytosol. CDP-diacylglycerol synthetase (n-C18:0) (EC 2.7.7.41), encoded by EIY91313_1 or EIY94282_1.
- CDP-1,2-dioctadecanoylglycerol + L-Serine -> CMP + H+ + Phosphatidylserine (dioctadecanoyl, n-C18:0) in the cytosol. Phosphatidylserine syntase (n-C18:0) (EC 2.7.8.8), encoded by EIY94345_1.
- H+ + Phosphatidylserine (dioctadecanoyl, n-C18:0) -> CO2 + Phosphatidylethanolamine (dioctadecanoyl, n-C18:0) in the cytosol. Phosphatidylserine decarboxylase (n-C18:0) (EC 4.1.1.65), encoded by EIY94344_1.
- Glycerol 3-phosphate + Cis-octadec-11-enoyl-[acyl-carrier protein] (n-C18:1) -> 1-octadec-11-enoyl-sn-glycerol 3-phosphate + Acyl carrier protein in the cytosol. Glycerol-3-phosphate acyltransferase (C18:1) (EC 2.3.1.15), no gene assigned.
- 1-octadec-11-enoyl-sn-glycerol 3-phosphate + Cis-octadec-11-enoyl-[acyl-carrier protein] (n-C18:1) -> Acyl carrier protein + 1,2-dioctadec-11-enoyl-sn-glycerol 3-phosphate in the cytosol. 1-octadec-7-enoyl-sn-glycerol 3-phosphate O-acyltransferase (n-C18:1) (EC 2.3.1.51), encoded by EIY92178_1 or EIY92208_1.
- Glycerol 3-phosphate + NAD+ <-> Dihydroxyacetone phosphate + H+ + NADH in the cytosol. Glycerol-3-phosphate dehydrogenase (NAD) (EC 1.1.1.94), encoded by EIY91395_1.
- 2-octadecanoyl-sn-glycerol 3-phosphate + H2O -> Glycerol 3-phosphate + 2 H+ + Octadecanoate (n-C18:0) in the cytosol. Lysophospholipase L2 (2-acylglycerophosphotidate, n-C18:0) (EC 3.1.1.5), no gene assigned.
- 2-Acyl-sn-glycero-3-phosphoethanolamine (n-C18:0) + ATP + Octadecanoate (n-C18:0) -> AMP + Phosphatidylethanolamine (dioctadecanoyl, n-C18:0) + Diphosphate in the cytosol. 2-acyl-glycerophospho-ethanolamine acyltransferase (n-C18:0) (EC 2.3.1.40), encoded by EIY90287_1.
- 2-Acyl-sn-glycero-3-phosphoglycerol (n-C18:0) + ATP + Octadecanoate (n-C18:0) -> AMP + Phosphatidylglycerol (dioctadecanoyl, n-C18:0) + Diphosphate in the cytosol. 2-acyl-glycerophospho-glycerol acyltransferase (n-C18:0), encoded by EIY90287_1.
- 2-Acyl-sn-glycero-3-phosphoethanolamine (n-C14:0) + H2O -> Sn-Glycero-3-phosphoethanolamine + H+ + Tetradecanoate (n-C14:0) in the cytosol. Lysophospholipase L2 (2-acylglycerophosphoethanolamine, n-C14:0), no gene assigned.
- Sn-Glycero-3-phosphoethanolamine + H2O -> Ethanolamine + Glycerol 3-phosphate + H+ in the cytosol. Glycerophosphodiester phosphodiesterase (Glycerophosphoethanolamine) (EC 3.1.4.46), encoded by EIY89517_1 or EIY89853_1.
- 2-Acyl-sn-glycero-3-phosphoglycerol (n-C14:0) + ATP + Tetradecanoate (n-C14:0) -> AMP + Phosphatidylglycerol (ditetradecanoyl, n-C14:0) + Diphosphate in the cytosol. 2-acyl-glycerophospho-glycerol acyltransferase (n-C14:0), encoded by EIY90287_1.
- 2-Acyl-sn-glycero-3-phosphoethanolamine (n-C14:1) + H2O -> Sn-Glycero-3-phosphoethanolamine + H+ + Tetradecenoate (n-C14:1) in the cytosol. Lysophospholipase L2 (2-acylglycerophosphoethanolamine, n-C14:1), no gene assigned.
- 2-Acyl-sn-glycero-3-phosphoethanolamine (n-C14:1) + ATP + Tetradecenoate (n-C14:1) -> AMP + Phosphatidylethanolamine (ditetradec-7-enoyl, n-C14:1) + Diphosphate in the cytosol. 2-acyl-glycerophospho-ethanolamine acyltransferase (n-C14:1), encoded by EIY90287_1.
- 2-Acyl-sn-glycero-3-phosphoglycerol (n-C14:1) + ATP + Tetradecenoate (n-C14:1) -> AMP + Phosphatidylglycerol (ditetradec-7-enoyl, n-C14:1) + Diphosphate in the cytosol. 2-acyl-glycerophospho-glycerol acyltransferase (n-C14:1), encoded by EIY90287_1.
- 2-Acyl-sn-glycero-3-phosphoglycerol (n-C18:1) + H2O -> Glycerophosphoglycerol + H+ + Octadecenoate (n-C18:1) in the cytosol. Lysophospholipase L2 (2-acylglycerophosphoglycerol, n-C18:1), no gene assigned.
- Glycerophosphoglycerol + H2O -> Glycerol + Glycerol 3-phosphate + H+ in the cytosol. Glycerophosphodiester phosphodiesterase (Glycerophosphoglycerol) (EC 3.1.4.46), encoded by EIY89517_1.
- 2-Acyl-sn-glycero-3-phosphoethanolamine (n-C18:1) + ATP + Octadecenoate (n-C18:1) -> AMP + Phosphatidylethanolamine (dioctadec-11-enoyl, n-C18:1) + Diphosphate in the cytosol. 2-acyl-glycerophospho-ethanolamine acyltransferase (n-C18:1), encoded by EIY90287_1.
- 2-Acyl-sn-glycero-3-phosphoglycerol (n-C18:1) + ATP + Octadecenoate (n-C18:1) -> AMP + Phosphatidylglycerol (dioctadec-11-enoyl, n-C18:1) + Diphosphate in the cytosol. 2-acyl-glycerophospho-glycerol acyltransferase (n-C18:1), encoded by EIY90287_1.
- H2O + 1,2-dioctadec-11-enoyl-sn-glycerol 3-phosphate -> 1,2-Diacyl-sn-glycerol (dioctadec-11-enoyl, n-C18:1) + Phosphate in the periplasm. Phosphatidate phosphatase (periplasmic, n-C18:1), no gene assigned.
- H2O + Phosphatidylglycerophosphate (dioctadec-11-enoyl, n-C18:1) -> Phosphatidylglycerol (dioctadec-11-enoyl, n-C18:1) + Phosphate in the periplasm. Phosphatidylglycerol phosphate phosphatase (periplasm, n-C18:1) (EC 3.1.3.27), no gene assigned.
- H2O + Phosphatidylglycerol (dioctadec-11-enoyl, n-C18:1) -> 2-Acyl-sn-glycero-3-phosphoglycerol (n-C18:1) + H+ + Octadecenoate (n-C18:1) in the periplasm. Phospholipase A1 (phosphatidylglycerol, n-C18:1) (periplasm), no gene assigned.
- H2O + 1,2-didodecanoyl-sn-glycerol 3-phosphate -> 2-dodecanoyl-sn-glycerol 3-phosphate + Dodecanoate (n-C12:0) in the periplasm. Phospholipase A1 (phosphatidate, n-C12:0) (periplasm) (EC 3.1.1.32), no gene assigned.
- H2O + 1,2-dioctadecanoyl-sn-glycerol 3-phosphate -> 2-octadecanoyl-sn-glycerol 3-phosphate + Octadecanoate (n-C18:0) in the periplasm. Phospholipase A1 (phosphatidate, n-C18:0) (periplasm) (EC 3.1.1.32), no gene assigned.
- H2O + Phosphatidylethanolamine (ditetradecanoyl, n-C14:0) -> 2-Acyl-sn-glycero-3-phosphoethanolamine (n-C14:0) + H+ + Tetradecanoate (n-C14:0) in the periplasm. Phospholipase A1 (phosphatidylethanolamine, n-C14:0) (periplasm), no gene assigned.
- H2O + Phosphatidylethanolamine (ditetradec-7-enoyl, n-C14:1) -> 2-Acyl-sn-glycero-3-phosphoethanolamine (n-C14:1) + H+ + Tetradecenoate (n-C14:1) in the periplasm. Phospholipase A1 (phosphatidylethanolamine, n-C14:1) (periplasm), no gene assigned.
- H2O + Phosphatidylethanolamine (dioctadec-11-enoyl, n-C18:1) -> 2-Acyl-sn-glycero-3-phosphoethanolamine (n-C18:1) + H+ + Octadecenoate (n-C18:1) in the periplasm. Phospholipase A1 (phosphatidylethanolamine, n-C18:1) (periplasm), no gene assigned.
- H2O + Phosphatidylglycerol (didodecanoyl, n-C12:0) -> 2-Acyl-sn-glycero-3-phosphoglycerol (n-C12:0) + Dodecanoate (n-C12:0) + H+ in the periplasm. Phospholipase A1 (phosphatidylglycerol, n-C12:0) (periplasm), no gene assigned.
- H2O + Phosphatidylglycerol (ditetradecanoyl, n-C14:0) -> 2-Acyl-sn-glycero-3-phosphoglycerol (n-C14:0) + H+ + Tetradecanoate (n-C14:0) in the periplasm. Phospholipase A1 (phosphatidylglycerol, n-C14:0) (periplasm), no gene assigned.
- H2O + Phosphatidylglycerol (ditetradec-7-enoyl, n-C14:1) -> 2-Acyl-sn-glycero-3-phosphoglycerol (n-C14:1) + H+ + Tetradecenoate (n-C14:1) in the periplasm. Phospholipase A1 (phosphatidylglycerol, n-C14:1) (periplasm), no gene assigned.
- H2O + Phosphatidylglycerol (dihexadecanoyl, n-C16:0) -> 2-Acyl-sn-glycero-3-phosphoglycerol (n-C16:0) + H+ + Hexadecanoate (n-C16:0) in the periplasm. Phospholipase A1 (phosphatidylglycerol, n-C16:0) (periplasm), no gene assigned.
- H2O + Phosphatidylglycerol (dihexadec-9-enoyl, n-C16:1) -> 2-Acyl-sn-glycero-3-phosphoglycerol (n-C16:1) + H+ + Hexadecenoate (n-C16:1) in the periplasm. Phospholipase A1 (phosphatidylglycerol, n-C16:1) (periplasm), no gene assigned.
- H2O + Phosphatidylglycerol (dioctadecanoyl, n-C18:0) -> 2-Acyl-sn-glycero-3-phosphoglycerol (n-C18:0) + H+ + Octadecanoate (n-C18:0) in the periplasm. Phospholipase A1 (phosphatidylglycerol, n-C18:0) (periplasm), no gene assigned.
- H2O + 1,2-dihexadecanoyl-sn-glycerol 3-phosphate -> 1-hexadecanoyl-sn-glycerol 3-phosphate + H+ + Hexadecanoate (n-C16:0) in the periplasm. Phospholipase A2 (phosphatidate, n-C16:0) (periplasm) (EC 3.1.1.4), no gene assigned.
- 1-hexadecanoyl-sn-glycerol 3-phosphate + H2O -> Glycerol 3-phosphate + H+ + Hexadecanoate (n-C16:0) in the periplasm. Lysophospholipase L1 (2-acylglycerophosphotidate, n-C16:0) (periplasm) (EC 3.1.1.5), no gene assigned.
- H2O + Phosphatidylethanolamine (didodecanoyl, n-C12:0) -> 1-Acyl-sn-glycero-3-phosphoethanolamine (n-C12:0) + Dodecanoate (n-C12:0) + H+ in the periplasm. Phospholipase A2 (phosphatidylethanolamine, n-C12:0) (periplasm), no gene assigned.
- 1-Acyl-sn-glycero-3-phosphoethanolamine (n-C12:0) + H2O -> Dodecanoate (n-C12:0) + Sn-Glycero-3-phosphoethanolamine + H+ in the periplasm. Lysophospholipase L1 (2-acylglycerophosphoethanolamine, n-C12:0) (periplasm), no gene assigned.
- H2O + Phosphatidylethanolamine (dioctadecanoyl, n-C18:0) -> 1-Acyl-sn-glycero-3-phosphoethanolamine (n-C18:0) + H+ + Octadecanoate (n-C18:0) in the periplasm. Phospholipase A2 (phosphatidylethanolamine, n-C18:0) (periplasm), no gene assigned.
- 1-Acyl-sn-glycero-3-phosphoethanolamine (n-C18:0) + H2O -> Sn-Glycero-3-phosphoethanolamine + H+ + Octadecanoate (n-C18:0) in the periplasm. Lysophospholipase L1 (2-acylglycerophosphoethanolamine, n-C18:0) (periplasm), no gene assigned.

Genes: EIY90287_1, EIY92178_1, EIY92208_1, EIY91313_1, EIY94282_1, EIY91395_1, EIY89517_1, EIY89853_1, EIY94344_1, EIY94345_1